bile acids 3-O-epimerization in Nostoc punctiforme
Subsystem of Nostoc-punctiforme (paromita98/RECONSTRUCTION-OF-GENOME-SCALE-METABOLIC-MODEL), a genome-scale metabolic model of Nostoc punctiforme. It holds 10 reactions.

1. 3alpha-Hydroxy-5beta-cholanate:NAD+ oxidoreductase (rxn02890_c0), EC 1.1.1.52
   NAD + Lithocholate <=> H+ + NADH + 3-Oxo-5beta-cholanate  (cytosol)

2. 3beta-hydroxycholanate 3-dehydrogenase (NAD+) forming isoLCA (rxn41954_c0), EC 1.1.1.391
   NAD + Isolithocholate <=> H+ + NADH + 3-Oxo-5beta-cholanate  (cytosol)

3. 3beta-hydroxycholanate 3-dehydrogenase (NADP+) forming isoLCA (rxn42689_c0), EC 1.1.1.393
   NADP + Isolithocholate <=> H+ + NADPH + 3-Oxo-5beta-cholanate  (cytosol)

4. 3,7,12-trioxo-5beta-cholanate dehydrogenase (rxn21854_c0), EC 1.1.1.52
   NAD + Cholate <=> H+ + NADH + (5beta,7alpha,12alpha)-7,12-dihydroxy-3-oxocholan-24-oate  (cytosol)

5. 3beta-hydroxysteroid dehydrogenase (rxn21855_c0), EC 1.1.1.391
   H+ + NADH + (5beta,7alpha,12alpha)-7,12-dihydroxy-3-oxocholan-24-oate <=> NAD + (3beta,5beta,7alpha,12alpha)-3,7,12-trihydroxycholan-24-oate  (cytosol)

6. 3beta-hydroxycholanate 3-dehydrogenase (NAD+) forming isoDCA (rxn42927_c0)
   NAD + 3beta,12alpha-dihydroxy-5beta-cholan-24-oate <=> H+ + NADH + (5beta,12alpha)-12-hydroxy-3-oxocholan-24-oate  (cytosol)

7. 3alpha-hydroxycholanate dehydrogenase (NAD+) utilizing DCA (rxn45097_c0), EC 1.1.1.52
   NAD + Deoxycholate <=> H+ + NADH + (5beta,12alpha)-12-hydroxy-3-oxocholan-24-oate  (cytosol)

8. 3beta-hydroxycholanate 3-dehydrogenase (NADP+) forming isoDCA (rxn48035_c0), EC 1.1.1.393
   NADP + 3beta,12alpha-dihydroxy-5beta-cholan-24-oate <=> H+ + NADPH + (5beta,12alpha)-12-hydroxy-3-oxocholan-24-oate  (cytosol)

9. 3-alpha hydroxysteroid dehydrogenase, NAD+ dependent (rxn90075_c0), EC 1.1.1.52
   NAD [cytosol] + Cholate [extracellular space] <=> H+ [cytosol] + NADH [cytosol] + (5beta,7alpha,12alpha)-7,12-dihydroxy-3-oxocholan-24-oate [extracellular space]

10. 3-beta hydroxysteroid dehydrogenase, NAD+ dependent (rxn90076_c0), EC 1.1.1.391
   H+ [cytosol] + NADH [cytosol] + (5beta,7alpha,12alpha)-7,12-dihydroxy-3-oxocholan-24-oate [extracellular space] <=> NAD [cytosol] + (3beta,5beta,7alpha,12alpha)-3,7,12-trihydroxycholan-24-oate [extracellular space]